One subsystem of modelKMX_Hemoglobin (edkerk/pcSecYeastSpecies), a genome-scale metabolic model of an organism or community that the file does not name: 21465 reactions and 269 genes (part 67 of 97).
The model file names no subsystems; reactions are grouped by the subsystem or pathway that their identifiers have in BiGG, VMH, KEGG or MetaCyc, so a group may be only a fragment of its pathway.

13895. r_1567_6_complex_formation
   KLMA_80235_folding [cell envelope] => r 1567 6 complex [cytoplasm]

13896. r_1627_6_complex_formation
   KLMA_80235_folding [cell envelope] => r 1627 6 complex [cytoplasm]

13897. r_1645_6_complex_formation
   KLMA_80235_folding [cell envelope] => r 1645 6 complex [cytoplasm]

13898. r_1652_6_complex_formation
   KLMA_80235_folding [cell envelope] => r 1652 6 complex [cytoplasm]

13899. r_1656_6_complex_formation
   KLMA_80235_folding [cell envelope] => r 1656 6 complex [cytoplasm]

13900. r_1680_6_complex_formation
   KLMA_80235_folding [cell envelope] => r 1680 6 complex [cytoplasm]

13901. sec_Vps4p_Vps27p_Apl6p_Aps3p_Apm3p_Apl5p_Vam3p_complex_formation
   KLMA_80235_folding [cell envelope] + KLMA 10480 folding [cytoplasm] + KLMA 30206 folding [cytoplasm] + KLMA 60342 folding [cytoplasm] + KLMA 60372 folding[Golgi] [Golgi] + KLMA 60344 folding [cytoplasm] + KLMA_20419_folding [lipid particle] => sec Vps4p Vps27p Apl6p Aps3p Apm3p Apl5p Vam3p complex [cytoplasm]

13902. KLMA_80238_Post_translation_PSTA_sec_BIP_NEFS_complex
   7 ATP [cytoplasm] + 7 H2O [cytoplasm] + KLMA 80238 translocate 3 [cytoplasm] => 7 H+ [cytoplasm] + 7 ADP [cytoplasm] + 7 phosphate [cytoplasm] + KLMA_80238 [endoplasmic reticulum]

13903. KLMA_80238_Survaliancecplx formation of misfoled protein_Yos9p_Hrd1p_Hrd3p
   8 Ubiquitin for Transfer [cytoplasm] + KLMA_80238_misf_G5 [endoplasmic reticulum] => 8 Ubiquitin [cytoplasm] + KLMA 80238 misf G6 [cytoplasm]

13904. KLMA 80238 mature LDSV Arf1p Sec3p Sec5p Sec6p Sec8p Sec10p Sec15p Exo70p Exo84p Sec4p Chc1p Clc1p
   H2O [cytoplasm] + GTP [cytoplasm] + KLMA 80238 mature[Golgi] [Golgi] => H+ [cytoplasm] + phosphate [cytoplasm] + GDP [cytoplasm] + KLMA_80238_folding [cell envelope]

13905. r_1023_complex_formation
   KLMA_80238_folding [cell envelope] => r 1023 complex [cytoplasm]

13906. r_1024_1_complex_formation
   KLMA_80238_folding [cell envelope] => r 1024 1 complex [cytoplasm]

13907. KLMA_80273_Post_translation_PSTA_sec_BIP_NEFS_complex
   14 ATP [cytoplasm] + 14 H2O [cytoplasm] + KLMA 80273 translocate 3 [cytoplasm] => 14 H+ [cytoplasm] + 14 ADP [cytoplasm] + 14 phosphate [cytoplasm] + KLMA_80273 [endoplasmic reticulum]

13908. KLMA_80273_Survaliancecplx formation of misfoled protein_Yos9p_Hrd1p_Hrd3p
   8 Ubiquitin for Transfer [cytoplasm] + KLMA_80273_misf_G5 [endoplasmic reticulum] => 8 Ubiquitin [cytoplasm] + KLMA 80273 misf G6 [cytoplasm]

13909. KLMA 80273 mature LDSV Arf1p Sec3p Sec5p Sec6p Sec8p Sec10p Sec15p Exo70p Exo84p Sec4p Chc1p Clc1p
   H2O [cytoplasm] + GTP [cytoplasm] + KLMA 80273 mature[Golgi] [Golgi] => H+ [cytoplasm] + phosphate [cytoplasm] + GDP [cytoplasm] + KLMA_80273_folding [cell envelope]

13910. r_1321_7_fwd_complex_formation
   KLMA_80273_folding [cell envelope] => r 1321 7 fwd complex [cytoplasm]

13911. r_1321_7_rvs_complex_formation
   KLMA_80273_folding [cell envelope] => r 1321 7 rvs complex [cytoplasm]

13912. r_1323_7_fwd_complex_formation
   KLMA_80273_folding [cell envelope] => r 1323 7 fwd complex [cytoplasm]

13913. r_1323_7_rvs_complex_formation
   KLMA_80273_folding [cell envelope] => r 1323 7 rvs complex [cytoplasm]

13914. r_1324_7_fwd_complex_formation
   KLMA_80273_folding [cell envelope] => r 1324 7 fwd complex [cytoplasm]

13915. r_1324_7_rvs_complex_formation
   KLMA_80273_folding [cell envelope] => r 1324 7 rvs complex [cytoplasm]

13916. r_1331_7_fwd_complex_formation
   KLMA_80273_folding [cell envelope] => r 1331 7 fwd complex [cytoplasm]

13917. r_1331_7_rvs_complex_formation
   KLMA_80273_folding [cell envelope] => r 1331 7 rvs complex [cytoplasm]

13918. r_1334_7_fwd_complex_formation
   KLMA_80273_folding [cell envelope] => r 1334 7 fwd complex [cytoplasm]

13919. r_1334_7_rvs_complex_formation
   KLMA_80273_folding [cell envelope] => r 1334 7 rvs complex [cytoplasm]

13920. r_1335_7_fwd_complex_formation
   KLMA_80273_folding [cell envelope] => r 1335 7 fwd complex [cytoplasm]

13921. r_1335_7_rvs_complex_formation
   KLMA_80273_folding [cell envelope] => r 1335 7 rvs complex [cytoplasm]

13922. r_1336_7_fwd_complex_formation
   KLMA_80273_folding [cell envelope] => r 1336 7 fwd complex [cytoplasm]

13923. r_1336_7_rvs_complex_formation
   KLMA_80273_folding [cell envelope] => r 1336 7 rvs complex [cytoplasm]

13924. r_1337_7_fwd_complex_formation
   KLMA_80273_folding [cell envelope] => r 1337 7 fwd complex [cytoplasm]

13925. r_1337_7_rvs_complex_formation
   KLMA_80273_folding [cell envelope] => r 1337 7 rvs complex [cytoplasm]

13926. r_1338_7_fwd_complex_formation
   KLMA_80273_folding [cell envelope] => r 1338 7 fwd complex [cytoplasm]

13927. r_1338_7_rvs_complex_formation
   KLMA_80273_folding [cell envelope] => r 1338 7 rvs complex [cytoplasm]

13928. r_1339_7_fwd_complex_formation
   KLMA_80273_folding [cell envelope] => r 1339 7 fwd complex [cytoplasm]

13929. r_1339_7_rvs_complex_formation
   KLMA_80273_folding [cell envelope] => r 1339 7 rvs complex [cytoplasm]

13930. r_1343_7_fwd_complex_formation
   KLMA_80273_folding [cell envelope] => r 1343 7 fwd complex [cytoplasm]

13931. r_1343_7_rvs_complex_formation
   KLMA_80273_folding [cell envelope] => r 1343 7 rvs complex [cytoplasm]

13932. r_1344_7_fwd_complex_formation
   KLMA_80273_folding [cell envelope] => r 1344 7 fwd complex [cytoplasm]

13933. r_1344_7_rvs_complex_formation
   KLMA_80273_folding [cell envelope] => r 1344 7 rvs complex [cytoplasm]

13934. r_1350_7_fwd_complex_formation
   KLMA_80273_folding [cell envelope] => r 1350 7 fwd complex [cytoplasm]

13935. r_1350_7_rvs_complex_formation
   KLMA_80273_folding [cell envelope] => r 1350 7 rvs complex [cytoplasm]

13936. r_1355_7_fwd_complex_formation
   KLMA_80273_folding [cell envelope] => r 1355 7 fwd complex [cytoplasm]

13937. r_1355_7_rvs_complex_formation
   KLMA_80273_folding [cell envelope] => r 1355 7 rvs complex [cytoplasm]

13938. r_1380_7_fwd_complex_formation
   KLMA_80273_folding [cell envelope] => r 1380 7 fwd complex [cytoplasm]

13939. r_1380_7_rvs_complex_formation
   KLMA_80273_folding [cell envelope] => r 1380 7 rvs complex [cytoplasm]

13940. r_1381_7_fwd_complex_formation
   KLMA_80273_folding [cell envelope] => r 1381 7 fwd complex [cytoplasm]

13941. r_1381_7_rvs_complex_formation
   KLMA_80273_folding [cell envelope] => r 1381 7 rvs complex [cytoplasm]

13942. r_1382_8_fwd_complex_formation
   KLMA_80273_folding [cell envelope] => r 1382 8 fwd complex [cytoplasm]

13943. r_1382_8_rvs_complex_formation
   KLMA_80273_folding [cell envelope] => r 1382 8 rvs complex [cytoplasm]

13944. r_1383_2_fwd_complex_formation
   KLMA_80273_folding [cell envelope] => r 1383 2 fwd complex [cytoplasm]

13945. r_1383_2_rvs_complex_formation
   KLMA_80273_folding [cell envelope] => r 1383 2 rvs complex [cytoplasm]

13946. r_1390_7_fwd_complex_formation
   KLMA_80273_folding [cell envelope] => r 1390 7 fwd complex [cytoplasm]

13947. r_1390_7_rvs_complex_formation
   KLMA_80273_folding [cell envelope] => r 1390 7 rvs complex [cytoplasm]

13948. r_1392_7_fwd_complex_formation
   KLMA_80273_folding [cell envelope] => r 1392 7 fwd complex [cytoplasm]

13949. r_1392_7_rvs_complex_formation
   KLMA_80273_folding [cell envelope] => r 1392 7 rvs complex [cytoplasm]

13950. r_1398_7_fwd_complex_formation
   KLMA_80273_folding [cell envelope] => r 1398 7 fwd complex [cytoplasm]

13951. r_1398_7_rvs_complex_formation
   KLMA_80273_folding [cell envelope] => r 1398 7 rvs complex [cytoplasm]

13952. r_1426_6_fwd_complex_formation
   KLMA_80273_folding [cell envelope] => r 1426 6 fwd complex [cytoplasm]

13953. r_1426_6_rvs_complex_formation
   KLMA_80273_folding [cell envelope] => r 1426 6 rvs complex [cytoplasm]

13954. r_1434_6_fwd_complex_formation
   KLMA_80273_folding [cell envelope] => r 1434 6 fwd complex [cytoplasm]

13955. r_1434_6_rvs_complex_formation
   KLMA_80273_folding [cell envelope] => r 1434 6 rvs complex [cytoplasm]

13956. r_1562_7_fwd_complex_formation
   KLMA_80273_folding [cell envelope] => r 1562 7 fwd complex [cytoplasm]

13957. r_1562_7_rvs_complex_formation
   KLMA_80273_folding [cell envelope] => r 1562 7 rvs complex [cytoplasm]

13958. r_1568_7_fwd_complex_formation
   KLMA_80273_folding [cell envelope] => r 1568 7 fwd complex [cytoplasm]

13959. r_1568_7_rvs_complex_formation
   KLMA_80273_folding [cell envelope] => r 1568 7 rvs complex [cytoplasm]

13960. KLMA_80276 Signal peptidase
   H2O [cytoplasm] + KLMA 80276 translocate 3 [cytoplasm] => KLMA_80276 [endoplasmic reticulum] + KLMA_80276_sp [endoplasmic reticulum]

13961. KLMA_80276_ERNG_NG_OSTC_complex ER N-glycosylation
   3 Glucose(3)Mannose(9)GlucoseNAc(2)-PP-dolichol [endoplasmic reticulum] + KLMA_80276 [endoplasmic reticulum] => 3 dolichyl phosphate[endoplasmic reticulum] + KLMA_80276_G3M9 [endoplasmic reticulum]

13962. KLMA_80276_export sp to cytosol
   KLMA_80276_sp [endoplasmic reticulum] => KLMA 80276 sp [cytoplasm]

13963. KLMA_80276_M9_Survaliancecplx formation of misfoled protein_Yos9p_Hrd1p_Hrd3p
   8 Ubiquitin for Transfer [cytoplasm] + KLMA_80276_M9_misf_G5 [endoplasmic reticulum] => 8 Ubiquitin [cytoplasm] + KLMA 80276 M9 misf G6 [cytoplasm]

13964. KLMA 80276 M9 ERAD sec Dsk2p Rad23p Png1p Uba1p complex
   KLMA 80276 M9 misf G6 [cytoplasm] => 6 N-acetyl-alpha-D-glucosamine 1-phosphate [cytoplasm] + 21 D-mannose [endoplasmic reticulum] + KLMA 80276 misfolding [cytoplasm]

13965. KLMA 80276 M8 GNG G4 mature LDSV Arf1p Sec3p Sec5p Sec6p Sec8p Sec10p Sec15p Exo70p Exo84p Sec4p Chc1p Clc1p
   H2O [cytoplasm] + GTP [cytoplasm] + KLMA 80276 M8 GNG G4 mature[Golgi] [Golgi] => H+ [cytoplasm] + phosphate [cytoplasm] + GDP [cytoplasm] + KLMA_80276_folding [cell envelope]

13966. r_0319_complex_formation
   KLMA_80276_folding [cell envelope] => r 0319 complex [cytoplasm]

13967. KLMA_80292 Signal peptidase
   H2O [cytoplasm] + KLMA 80292 translocate 3 [cytoplasm] => KLMA_80292 [endoplasmic reticulum] + KLMA_80292_sp [endoplasmic reticulum]

13968. KLMA_80292_ERNG_NG_OSTC_complex ER N-glycosylation
   Glucose(3)Mannose(9)GlucoseNAc(2)-PP-dolichol [endoplasmic reticulum] + KLMA_80292 [endoplasmic reticulum] => dolichyl phosphate[endoplasmic reticulum] + KLMA_80292_G3M9 [endoplasmic reticulum]

13969. KLMA_80292_export sp to cytosol
   KLMA_80292_sp [endoplasmic reticulum] => KLMA 80292 sp [cytoplasm]

13970. KLMA 80292 M9 ERADM sec Sbh1p Sss1p Ssh1p Cdc48p Ubx2p Ufd1p Npl4p complex
   8 Ubiquitin for Transfer [cytoplasm] + KLMA_80292_M9_misf_G5 [endoplasmic reticulum] => 8 Ubiquitin [cytoplasm] + KLMA 80292 M9 misf G6 [cytoplasm]

13971. KLMA 80292 M9 ERAD sec Dsk2p Rad23p Png1p Uba1p complex
   KLMA 80292 M9 misf G6 [cytoplasm] => 2 N-acetyl-alpha-D-glucosamine 1-phosphate [cytoplasm] + 7 D-mannose [endoplasmic reticulum] + KLMA 80292 misfolding [cytoplasm]

13972. KLMA 80292 M8 GNG G4 mature GLER COPI formation Arf1p Gea1p Gea2p Rer1p Erd2p Cop1p Sec26p Sec27p Sec21p Ret2p Sec28p Ret3p
   2 H2O [cytoplasm] + 2 GTP [cytoplasm] + KLMA 80292 M8 GNG G4 mature[Golgi] [Golgi] => 2 H+ [cytoplasm] + 2 phosphate [cytoplasm] + 2 GDP [cytoplasm] + KLMA 80292 M8 GNG G4 mature COPI G1 [cytoplasm]

13973. KLMA 80292 M8 GNG G4 mature GLER COPI uncoating and fission Rer1p Ret2p Cop1p Sec27p Sec21p Bet1p
   KLMA 80292 M8 GNG G4 mature COPI G1 [cytoplasm] => KLMA_80292_mature [endoplasmic reticulum]

13974. Importing KLMA_80296 into m
   KLMA 80296 peptide [cytoplasm] => KLMA 80296 peptide [mitochondrion]

13975. export KLMA_80296 subunit from m
   KLMA 80296 subunit [mitochondrion] => KLMA 80296 subunit [cytoplasm]

13976. KLMA_80322 Signal peptidase
   H2O [cytoplasm] + KLMA 80322 translocate 3 [cytoplasm] => KLMA_80322 [endoplasmic reticulum] + KLMA_80322_sp [endoplasmic reticulum]

13977. KLMA_80322_OG_EROG_Pmt2p_Pmt5p_Pmt1p_Pmt6p_Pmt4p_Pmt3p_complex ER O-glycosylation
   dolichyl D-mannosyl phosphate [endoplasmic reticulum] + KLMA_80322 [endoplasmic reticulum] => dolichyl phosphate[endoplasmic reticulum] + KLMA_80322_OG_M1 [endoplasmic reticulum]

13978. KLMA_80322_export sp to cytosol
   KLMA_80322_sp [endoplasmic reticulum] => KLMA 80322 sp [cytoplasm]

13979. KLMA_80322_OG_M1_Survaliancecplx formation of misfoled protein_Yos9p_Hrd1p_Hrd3p
   8 Ubiquitin for Transfer [cytoplasm] + KLMA_80322_OG_M1_misf_G5 [endoplasmic reticulum] => 8 Ubiquitin [cytoplasm] + KLMA 80322 OG M1 misf G6 [cytoplasm]

13980. KLMA 80322 OG M1 ERAD sec Dsk2p Rad23p Png1p Uba1p complex
   KLMA 80322 OG M1 misf G6 [cytoplasm] => D-mannose [endoplasmic reticulum] + KLMA 80322 misfolding [cytoplasm]

13981. KLMA 80322 OG M1 GOG G2 mature transportFromGolgiToOthercompartment
   KLMA 80322 OG M1 GOG G2 mature[Golgi] [Golgi] => KLMA 80322 folding [mitochondrion]

13982. r_0175_5_complex_formation
   KLMA 80322 folding [mitochondrion] => r 0175 5 complex [cytoplasm]

13983. r_1223_1_complex_formation
   KLMA 80322 folding [mitochondrion] => r 1223 1 complex [cytoplasm]

13984. r_1225_1_complex_formation
   KLMA 80322 folding [mitochondrion] => r 1225 1 complex [cytoplasm]

13985. r_1227_1_complex_formation
   KLMA 80322 folding [mitochondrion] => r 1227 1 complex [cytoplasm]

13986. r_1229_1_complex_formation
   KLMA 80322 folding [mitochondrion] => r 1229 1 complex [cytoplasm]

13987. r_1231_1_complex_formation
   KLMA 80322 folding [mitochondrion] => r 1231 1 complex [cytoplasm]

13988. r_1280_1_complex_formation
   KLMA 80322 folding [mitochondrion] => r 1280 1 complex [cytoplasm]

13989. r_1287_1_complex_formation
   KLMA 80322 folding [mitochondrion] => r 1287 1 complex [cytoplasm]

13990. r_1290_1_complex_formation
   KLMA 80322 folding [mitochondrion] => r 1290 1 complex [cytoplasm]

13991. r_1302_1_complex_formation
   KLMA 80322 folding [mitochondrion] => r 1302 1 complex [cytoplasm]

13992. Importing KLMA_80336 into m
   KLMA 80336 peptide [cytoplasm] => KLMA 80336 peptide [mitochondrion]

13993. export KLMA_80336 subunit from m
   KLMA 80336 subunit [mitochondrion] => KLMA 80336 subunit [cytoplasm]

13994. KLMA_80337_Post_translation_PSTB_sec_Get1_Get2_complex
   KLMA 80337 translocate 2 [cytoplasm] => KLMA_80337 [endoplasmic reticulum]

13995. KLMA 80337 GPI G6 ERADM sec Sbh1p Sss1p Ssh1p Cdc48p Ubx2p Ufd1p Npl4p complex
   8 Ubiquitin for Transfer [cytoplasm] + KLMA_80337_GPI_G6_misf_G5 [endoplasmic reticulum] => 8 Ubiquitin [cytoplasm] + KLMA 80337 GPI G6 misf G6 [cytoplasm]

13996. KLMA 80337 GPI G6 mature GLER COPI formation Arf1p Gea1p Gea2p Rer1p Erd2p Cop1p Sec26p Sec27p Sec21p Ret2p Sec28p Ret3p
   2 H2O [cytoplasm] + 2 GTP [cytoplasm] + KLMA 80337 GPI G6 mature[Golgi] [Golgi] => 2 H+ [cytoplasm] + 2 phosphate [cytoplasm] + 2 GDP [cytoplasm] + KLMA 80337 GPI G6 mature COPI G1 [cytoplasm]

13997. KLMA 80337 GPI G6 mature GLER COPI uncoating and fission Rer1p Ret2p Cop1p Sec27p Sec21p Bet1p
   KLMA 80337 GPI G6 mature COPI G1 [cytoplasm] => KLMA_80337_mature [endoplasmic reticulum]

13998. KLMA_80337_GPI_G6_mature_GLER3_final demand
   KLMA_80337_mature [endoplasmic reticulum] => KLMA_80337_folding [endoplasmic reticulum membrane]

13999. r_1223_8_complex_formation
   KLMA_80337_folding [endoplasmic reticulum membrane] => r 1223 8 complex [cytoplasm]

14000. r_1225_8_complex_formation
   KLMA_80337_folding [endoplasmic reticulum membrane] => r 1225 8 complex [cytoplasm]

14001. r_1227_7_complex_formation
   KLMA_80337_folding [endoplasmic reticulum membrane] => r 1227 7 complex [cytoplasm]

14002. r_1229_7_complex_formation
   KLMA_80337_folding [endoplasmic reticulum membrane] => r 1229 7 complex [cytoplasm]

14003. r_1231_7_complex_formation
   KLMA_80337_folding [endoplasmic reticulum membrane] => r 1231 7 complex [cytoplasm]

14004. r_1280_7_complex_formation
   KLMA_80337_folding [endoplasmic reticulum membrane] => r 1280 7 complex [cytoplasm]

14005. r_1287_7_complex_formation
   KLMA_80337_folding [endoplasmic reticulum membrane] => r 1287 7 complex [cytoplasm]

14006. r_1290_7_complex_formation
   KLMA_80337_folding [endoplasmic reticulum membrane] => r 1290 7 complex [cytoplasm]

14007. r_1300_6_complex_formation
   KLMA_80337_folding [endoplasmic reticulum membrane] => r 1300 6 complex [cytoplasm]

14008. r_1302_7_complex_formation
   KLMA_80337_folding [endoplasmic reticulum membrane] => r 1302 7 complex [cytoplasm]

14009. Importing KLMA_80375 into m
   KLMA 80375 peptide [cytoplasm] => KLMA 80375 peptide [mitochondrion]

14010. export KLMA_80375 subunit from m
   KLMA 80375 subunit [mitochondrion] => KLMA 80375 subunit [cytoplasm]

14011. KLMA_80379 Signal peptidase
   H2O [cytoplasm] + KLMA 80379 translocate 3 [cytoplasm] => KLMA_80379 [endoplasmic reticulum] + KLMA_80379_sp [endoplasmic reticulum]

14012. KLMA_80379_ERNG_NG_OSTC_complex ER N-glycosylation
   Glucose(3)Mannose(9)GlucoseNAc(2)-PP-dolichol [endoplasmic reticulum] + KLMA_80379 [endoplasmic reticulum] => dolichyl phosphate[endoplasmic reticulum] + KLMA_80379_G3M9 [endoplasmic reticulum]

14013. KLMA_80379_export sp to cytosol
   KLMA_80379_sp [endoplasmic reticulum] => KLMA 80379 sp [cytoplasm]

14014. KLMA 80379 M9 ERADM sec Sbh1p Sss1p Ssh1p Cdc48p Ubx2p Ufd1p Npl4p complex
   8 Ubiquitin for Transfer [cytoplasm] + KLMA_80379_M9_misf_G5 [endoplasmic reticulum] => 8 Ubiquitin [cytoplasm] + KLMA 80379 M9 misf G6 [cytoplasm]

14015. KLMA 80379 M9 ERAD sec Dsk2p Rad23p Png1p Uba1p complex
   KLMA 80379 M9 misf G6 [cytoplasm] => 2 N-acetyl-alpha-D-glucosamine 1-phosphate [cytoplasm] + 7 D-mannose [endoplasmic reticulum] + KLMA 80379 misfolding [cytoplasm]

14016. KLMA 80379 M8 GNG G4 mature GLER COPI formation Arf1p Gea1p Gea2p Rer1p Erd2p Cop1p Sec26p Sec27p Sec21p Ret2p Sec28p Ret3p
   2 H2O [cytoplasm] + 2 GTP [cytoplasm] + KLMA 80379 M8 GNG G4 mature[Golgi] [Golgi] => 2 H+ [cytoplasm] + 2 phosphate [cytoplasm] + 2 GDP [cytoplasm] + KLMA 80379 M8 GNG G4 mature COPI G1 [cytoplasm]

14017. KLMA 80379 M8 GNG G4 mature GLER COPI uncoating and fission Rer1p Ret2p Cop1p Sec27p Sec21p Bet1p
   KLMA 80379 M8 GNG G4 mature COPI G1 [cytoplasm] => KLMA_80379_mature [endoplasmic reticulum]

14018. KLMA_80379_M8_GNG_G4_mature_GLER3_final demand
   KLMA_80379_mature [endoplasmic reticulum] => KLMA_80379_folding [endoplasmic reticulum membrane]

14019. r_0886_fwd_complex_formation
   KLMA_80379_folding [endoplasmic reticulum membrane] => r 0886 fwd complex [cytoplasm]

14020. r_0886_rvs_complex_formation
   KLMA_80379_folding [endoplasmic reticulum membrane] => r 0886 rvs complex [cytoplasm]

14021. r_0887_fwd_complex_formation
   KLMA_80379_folding [endoplasmic reticulum membrane] => r 0887 fwd complex [cytoplasm]

14022. r_0887_rvs_complex_formation
   KLMA_80379_folding [endoplasmic reticulum membrane] => r 0887 rvs complex [cytoplasm]

14023. KLMA_80389_Post_translation_PSTA_sec_BIP_NEFS_complex
   14 ATP [cytoplasm] + 14 H2O [cytoplasm] + KLMA 80389 translocate 3 [cytoplasm] => 14 H+ [cytoplasm] + 14 ADP [cytoplasm] + 14 phosphate [cytoplasm] + KLMA_80389 [endoplasmic reticulum]

14024. KLMA_80389_Survaliancecplx formation of misfoled protein_Yos9p_Hrd1p_Hrd3p
   8 Ubiquitin for Transfer [cytoplasm] + KLMA_80389_misf_G5 [endoplasmic reticulum] => 8 Ubiquitin [cytoplasm] + KLMA 80389 misf G6 [cytoplasm]

14025. KLMA 80389 mature LDSV Arf1p Sec3p Sec5p Sec6p Sec8p Sec10p Sec15p Exo70p Exo84p Sec4p Chc1p Clc1p
   H2O [cytoplasm] + GTP [cytoplasm] + KLMA 80389 mature[Golgi] [Golgi] => H+ [cytoplasm] + phosphate [cytoplasm] + GDP [cytoplasm] + KLMA_80389_folding [cell envelope]

14026. r_1321_5_fwd_complex_formation
   KLMA_80389_folding [cell envelope] => r 1321 5 fwd complex [cytoplasm]

14027. r_1321_5_rvs_complex_formation
   KLMA_80389_folding [cell envelope] => r 1321 5 rvs complex [cytoplasm]

14028. r_1323_5_fwd_complex_formation
   KLMA_80389_folding [cell envelope] => r 1323 5 fwd complex [cytoplasm]

14029. r_1323_5_rvs_complex_formation
   KLMA_80389_folding [cell envelope] => r 1323 5 rvs complex [cytoplasm]

14030. r_1324_5_fwd_complex_formation
   KLMA_80389_folding [cell envelope] => r 1324 5 fwd complex [cytoplasm]

14031. r_1324_5_rvs_complex_formation
   KLMA_80389_folding [cell envelope] => r 1324 5 rvs complex [cytoplasm]

14032. r_1326_5_fwd_complex_formation
   KLMA_80389_folding [cell envelope] => r 1326 5 fwd complex [cytoplasm]

14033. r_1326_5_rvs_complex_formation
   KLMA_80389_folding [cell envelope] => r 1326 5 rvs complex [cytoplasm]

14034. r_1331_5_fwd_complex_formation
   KLMA_80389_folding [cell envelope] => r 1331 5 fwd complex [cytoplasm]

14035. r_1331_5_rvs_complex_formation
   KLMA_80389_folding [cell envelope] => r 1331 5 rvs complex [cytoplasm]

14036. r_1334_5_fwd_complex_formation
   KLMA_80389_folding [cell envelope] => r 1334 5 fwd complex [cytoplasm]

14037. r_1334_5_rvs_complex_formation
   KLMA_80389_folding [cell envelope] => r 1334 5 rvs complex [cytoplasm]

14038. r_1335_5_fwd_complex_formation
   KLMA_80389_folding [cell envelope] => r 1335 5 fwd complex [cytoplasm]

14039. r_1335_5_rvs_complex_formation
   KLMA_80389_folding [cell envelope] => r 1335 5 rvs complex [cytoplasm]

14040. r_1336_5_fwd_complex_formation
   KLMA_80389_folding [cell envelope] => r 1336 5 fwd complex [cytoplasm]

14041. r_1336_5_rvs_complex_formation
   KLMA_80389_folding [cell envelope] => r 1336 5 rvs complex [cytoplasm]

14042. r_1337_5_fwd_complex_formation
   KLMA_80389_folding [cell envelope] => r 1337 5 fwd complex [cytoplasm]

14043. r_1337_5_rvs_complex_formation
   KLMA_80389_folding [cell envelope] => r 1337 5 rvs complex [cytoplasm]

14044. r_1338_5_fwd_complex_formation
   KLMA_80389_folding [cell envelope] => r 1338 5 fwd complex [cytoplasm]

14045. r_1338_5_rvs_complex_formation
   KLMA_80389_folding [cell envelope] => r 1338 5 rvs complex [cytoplasm]

14046. r_1339_5_fwd_complex_formation
   KLMA_80389_folding [cell envelope] => r 1339 5 fwd complex [cytoplasm]

14047. r_1339_5_rvs_complex_formation
   KLMA_80389_folding [cell envelope] => r 1339 5 rvs complex [cytoplasm]

14048. r_1343_5_fwd_complex_formation
   KLMA_80389_folding [cell envelope] => r 1343 5 fwd complex [cytoplasm]

14049. r_1343_5_rvs_complex_formation
   KLMA_80389_folding [cell envelope] => r 1343 5 rvs complex [cytoplasm]

14050. r_1344_5_fwd_complex_formation
   KLMA_80389_folding [cell envelope] => r 1344 5 fwd complex [cytoplasm]

14051. r_1344_5_rvs_complex_formation
   KLMA_80389_folding [cell envelope] => r 1344 5 rvs complex [cytoplasm]

14052. r_1350_5_fwd_complex_formation
   KLMA_80389_folding [cell envelope] => r 1350 5 fwd complex [cytoplasm]

14053. r_1350_5_rvs_complex_formation
   KLMA_80389_folding [cell envelope] => r 1350 5 rvs complex [cytoplasm]

14054. r_1355_5_fwd_complex_formation
   KLMA_80389_folding [cell envelope] => r 1355 5 fwd complex [cytoplasm]

14055. r_1355_5_rvs_complex_formation
   KLMA_80389_folding [cell envelope] => r 1355 5 rvs complex [cytoplasm]

14056. r_1380_5_fwd_complex_formation
   KLMA_80389_folding [cell envelope] => r 1380 5 fwd complex [cytoplasm]

14057. r_1380_5_rvs_complex_formation
   KLMA_80389_folding [cell envelope] => r 1380 5 rvs complex [cytoplasm]

14058. r_1381_5_fwd_complex_formation
   KLMA_80389_folding [cell envelope] => r 1381 5 fwd complex [cytoplasm]

14059. r_1381_5_rvs_complex_formation
   KLMA_80389_folding [cell envelope] => r 1381 5 rvs complex [cytoplasm]

14060. r_1382_6_fwd_complex_formation
   KLMA_80389_folding [cell envelope] => r 1382 6 fwd complex [cytoplasm]

14061. r_1382_6_rvs_complex_formation
   KLMA_80389_folding [cell envelope] => r 1382 6 rvs complex [cytoplasm]

14062. r_1383_1_fwd_complex_formation
   KLMA_80389_folding [cell envelope] => r 1383 1 fwd complex [cytoplasm]

14063. r_1383_1_rvs_complex_formation
   KLMA_80389_folding [cell envelope] => r 1383 1 rvs complex [cytoplasm]

14064. r_1390_5_fwd_complex_formation
   KLMA_80389_folding [cell envelope] => r 1390 5 fwd complex [cytoplasm]

14065. r_1390_5_rvs_complex_formation
   KLMA_80389_folding [cell envelope] => r 1390 5 rvs complex [cytoplasm]

14066. r_1392_5_fwd_complex_formation
   KLMA_80389_folding [cell envelope] => r 1392 5 fwd complex [cytoplasm]

14067. r_1392_5_rvs_complex_formation
   KLMA_80389_folding [cell envelope] => r 1392 5 rvs complex [cytoplasm]

14068. r_1395_5_fwd_complex_formation
   KLMA_80389_folding [cell envelope] => r 1395 5 fwd complex [cytoplasm]

14069. r_1395_5_rvs_complex_formation
   KLMA_80389_folding [cell envelope] => r 1395 5 rvs complex [cytoplasm]

14070. r_1398_5_fwd_complex_formation
   KLMA_80389_folding [cell envelope] => r 1398 5 fwd complex [cytoplasm]

14071. r_1398_5_rvs_complex_formation
   KLMA_80389_folding [cell envelope] => r 1398 5 rvs complex [cytoplasm]

14072. r_1426_5_fwd_complex_formation
   KLMA_80389_folding [cell envelope] => r 1426 5 fwd complex [cytoplasm]

14073. r_1426_5_rvs_complex_formation
   KLMA_80389_folding [cell envelope] => r 1426 5 rvs complex [cytoplasm]

14074. r_1434_5_fwd_complex_formation
   KLMA_80389_folding [cell envelope] => r 1434 5 fwd complex [cytoplasm]

14075. r_1434_5_rvs_complex_formation
   KLMA_80389_folding [cell envelope] => r 1434 5 rvs complex [cytoplasm]

14076. Importing KLMA_80395 into m
   KLMA 80395 peptide [cytoplasm] => KLMA 80395 peptide [mitochondrion]

14077. export KLMA_80395 subunit from m
   KLMA 80395 subunit [mitochondrion] => KLMA 80395 subunit [cytoplasm]

14078. Importing KLMA_80408 into mm
   KLMA 80408 peptide [cytoplasm] => KLMA_80408_peptide [mitochondrial membrane]

14079. export KLMA_80408 subunit from mm
   KLMA_80408_subunit [mitochondrial membrane] => KLMA 80408 subunit [cytoplasm]

14080. KLMA_80411_Post_translation_PSTA_sec_BIP_NEFS_complex
   14 ATP [cytoplasm] + 14 H2O [cytoplasm] + KLMA 80411 translocate 3 [cytoplasm] => 14 H+ [cytoplasm] + 14 ADP [cytoplasm] + 14 phosphate [cytoplasm] + KLMA_80411 [endoplasmic reticulum]

14081. KLMA_80411_Survaliancecplx formation of misfoled protein_Yos9p_Hrd1p_Hrd3p
   8 Ubiquitin for Transfer [cytoplasm] + KLMA_80411_misf_G5 [endoplasmic reticulum] => 8 Ubiquitin [cytoplasm] + KLMA 80411 misf G6 [cytoplasm]

14082. KLMA 80411 mature LDSV Arf1p Sec3p Sec5p Sec6p Sec8p Sec10p Sec15p Exo70p Exo84p Sec4p Chc1p Clc1p
   H2O [cytoplasm] + GTP [cytoplasm] + KLMA 80411 mature[Golgi] [Golgi] => H+ [cytoplasm] + phosphate [cytoplasm] + GDP [cytoplasm] + KLMA_80411_folding [cell envelope]

14083. r_1616_fwd_complex_formation
   KLMA_80411_folding [cell envelope] => r 1616 fwd complex [cytoplasm]

14084. r_1616_rvs_complex_formation
   KLMA_80411_folding [cell envelope] => r 1616 rvs complex [cytoplasm]

14085. KLMA_80415 Signal peptidase
   H2O [cytoplasm] + KLMA 80415 translocate 3 [cytoplasm] => KLMA_80415 [endoplasmic reticulum] + KLMA_80415_sp [endoplasmic reticulum]

14086. KLMA_80415_ERNG_NG_OSTC_complex ER N-glycosylation
   8 Glucose(3)Mannose(9)GlucoseNAc(2)-PP-dolichol [endoplasmic reticulum] + KLMA_80415 [endoplasmic reticulum] => 8 dolichyl phosphate[endoplasmic reticulum] + KLMA_80415_G3M9 [endoplasmic reticulum]

14087. KLMA_80415_export sp to cytosol
   KLMA_80415_sp [endoplasmic reticulum] => KLMA 80415 sp [cytoplasm]

14088. KLMA_80415_M9_Survaliancecplx formation of misfoled protein_Yos9p_Hrd1p_Hrd3p
   8 Ubiquitin for Transfer [cytoplasm] + KLMA_80415_M9_misf_G5 [endoplasmic reticulum] => 8 Ubiquitin [cytoplasm] + KLMA 80415 M9 misf G6 [cytoplasm]

14089. KLMA 80415 M9 ERAD sec Dsk2p Rad23p Png1p Uba1p complex
   KLMA 80415 M9 misf G6 [cytoplasm] => 16 N-acetyl-alpha-D-glucosamine 1-phosphate [cytoplasm] + 56 D-mannose [endoplasmic reticulum] + KLMA 80415 misfolding [cytoplasm]

14090. KLMA 80415 M8 GNG G4 mature LDSV Arf1p Sec3p Sec5p Sec6p Sec8p Sec10p Sec15p Exo70p Exo84p Sec4p Chc1p Clc1p
   H2O [cytoplasm] + GTP [cytoplasm] + KLMA 80415 M8 GNG G4 mature[Golgi] [Golgi] => H+ [cytoplasm] + phosphate [cytoplasm] + GDP [cytoplasm] + KLMA_80415_folding [cell envelope]

14091. r_1243_9_complex_formation
   KLMA_80415_folding [cell envelope] => r 1243 9 complex [cytoplasm]

14092. r_1256_10_complex_formation
   KLMA_80415_folding [cell envelope] => r 1256 10 complex [cytoplasm]

14093. r_1297_9_complex_formation
   KLMA_80415_folding [cell envelope] => r 1297 9 complex [cytoplasm]

14094. KLMA_80416_Post_translation_PSTA_sec_BIP_NEFS_complex
   13 ATP [cytoplasm] + 13 H2O [cytoplasm] + KLMA 80416 translocate 3 [cytoplasm] => 13 H+ [cytoplasm] + 13 ADP [cytoplasm] + 13 phosphate [cytoplasm] + KLMA_80416 [endoplasmic reticulum]

14095. KLMA_80416_Survaliancecplx formation of misfoled protein_Yos9p_Hrd1p_Hrd3p
   8 Ubiquitin for Transfer [cytoplasm] + KLMA_80416_misf_G5 [endoplasmic reticulum] => 8 Ubiquitin [cytoplasm] + KLMA 80416 misf G6 [cytoplasm]

14096. KLMA 80416 mature LDSV Arf1p Sec3p Sec5p Sec6p Sec8p Sec10p Sec15p Exo70p Exo84p Sec4p Chc1p Clc1p
   H2O [cytoplasm] + GTP [cytoplasm] + KLMA 80416 mature[Golgi] [Golgi] => H+ [cytoplasm] + phosphate [cytoplasm] + GDP [cytoplasm] + KLMA_80416_folding [cell envelope]

14097. r_1354_20_complex_formation
   KLMA_80416_folding [cell envelope] => r 1354 20 complex [cytoplasm]

14098. r_1356_18_complex_formation
   KLMA_80416_folding [cell envelope] => r 1356 18 complex [cytoplasm]

14099. r_1357_21_complex_formation
   KLMA_80416_folding [cell envelope] => r 1357 21 complex [cytoplasm]

14100. r_1361_20_complex_formation
   KLMA_80416_folding [cell envelope] => r 1361 20 complex [cytoplasm]

14101. r_1363_21_complex_formation
   KLMA_80416_folding [cell envelope] => r 1363 21 complex [cytoplasm]

14102. r_1364_19_complex_formation
   KLMA_80416_folding [cell envelope] => r 1364 19 complex [cytoplasm]

14103. r_1365_20_complex_formation
   KLMA_80416_folding [cell envelope] => r 1365 20 complex [cytoplasm]

14104. r_1367_21_complex_formation
   KLMA_80416_folding [cell envelope] => r 1367 21 complex [cytoplasm]

14105. r_1368_19_complex_formation
   KLMA_80416_folding [cell envelope] => r 1368 19 complex [cytoplasm]

14106. r_1369_20_complex_formation
   KLMA_80416_folding [cell envelope] => r 1369 20 complex [cytoplasm]

14107. r_1371_20_complex_formation
   KLMA_80416_folding [cell envelope] => r 1371 20 complex [cytoplasm]

14108. r_1373_20_complex_formation
   KLMA_80416_folding [cell envelope] => r 1373 20 complex [cytoplasm]

14109. r_1375_20_complex_formation
   KLMA_80416_folding [cell envelope] => r 1375 20 complex [cytoplasm]

14110. r_1376_19_complex_formation
   KLMA_80416_folding [cell envelope] => r 1376 19 complex [cytoplasm]

14111. r_1377_21_complex_formation
   KLMA_80416_folding [cell envelope] => r 1377 21 complex [cytoplasm]

14112. r_1378_21_complex_formation
   KLMA_80416_folding [cell envelope] => r 1378 21 complex [cytoplasm]

14113. r_1379_20_complex_formation
   KLMA_80416_folding [cell envelope] => r 1379 20 complex [cytoplasm]

14114. r_1451_10_fwd_complex_formation
   KLMA_80416_folding [cell envelope] => r 1451 10 fwd complex [cytoplasm]

14115. r_1451_10_rvs_complex_formation
   KLMA_80416_folding [cell envelope] => r 1451 10 rvs complex [cytoplasm]

14116. r_1452_14_fwd_complex_formation
   KLMA_80416_folding [cell envelope] => r 1452 14 fwd complex [cytoplasm]

14117. r_1452_14_rvs_complex_formation
   KLMA_80416_folding [cell envelope] => r 1452 14 rvs complex [cytoplasm]

14118. r_1454_5_fwd_complex_formation
   KLMA_80416_folding [cell envelope] => r 1454 5 fwd complex [cytoplasm]

14119. r_1454_5_rvs_complex_formation
   KLMA_80416_folding [cell envelope] => r 1454 5 rvs complex [cytoplasm]

14120. r_1456_5_fwd_complex_formation
   KLMA_80416_folding [cell envelope] => r 1456 5 fwd complex [cytoplasm]

14121. r_1456_5_rvs_complex_formation
   KLMA_80416_folding [cell envelope] => r 1456 5 rvs complex [cytoplasm]

14122. r_1458_16_fwd_complex_formation
   KLMA_80416_folding [cell envelope] => r 1458 16 fwd complex [cytoplasm]

14123. r_1458_16_rvs_complex_formation
   KLMA_80416_folding [cell envelope] => r 1458 16 rvs complex [cytoplasm]

14124. r_1459_17_fwd_complex_formation
   KLMA_80416_folding [cell envelope] => r 1459 17 fwd complex [cytoplasm]

14125. r_1459_17_rvs_complex_formation
   KLMA_80416_folding [cell envelope] => r 1459 17 rvs complex [cytoplasm]

14126. r_1462_8_fwd_complex_formation
   KLMA_80416_folding [cell envelope] => r 1462 8 fwd complex [cytoplasm]

14127. r_1462_8_rvs_complex_formation
   KLMA_80416_folding [cell envelope] => r 1462 8 rvs complex [cytoplasm]

14128. r_1463_8_fwd_complex_formation
   KLMA_80416_folding [cell envelope] => r 1463 8 fwd complex [cytoplasm]

14129. r_1463_8_rvs_complex_formation
   KLMA_80416_folding [cell envelope] => r 1463 8 rvs complex [cytoplasm]

14130. r_1470_8_fwd_complex_formation
   KLMA_80416_folding [cell envelope] => r 1470 8 fwd complex [cytoplasm]

14131. r_1470_8_rvs_complex_formation
   KLMA_80416_folding [cell envelope] => r 1470 8 rvs complex [cytoplasm]

14132. r_1471_17_fwd_complex_formation
   KLMA_80416_folding [cell envelope] => r 1471 17 fwd complex [cytoplasm]

14133. r_1471_17_rvs_complex_formation
   KLMA_80416_folding [cell envelope] => r 1471 17 rvs complex [cytoplasm]

14134. r_1472_17_fwd_complex_formation
   KLMA_80416_folding [cell envelope] => r 1472 17 fwd complex [cytoplasm]

14135. r_1472_17_rvs_complex_formation
   KLMA_80416_folding [cell envelope] => r 1472 17 rvs complex [cytoplasm]

14136. r_1473_16_fwd_complex_formation
   KLMA_80416_folding [cell envelope] => r 1473 16 fwd complex [cytoplasm]

14137. r_1473_16_rvs_complex_formation
   KLMA_80416_folding [cell envelope] => r 1473 16 rvs complex [cytoplasm]

14138. r_1474_16_fwd_complex_formation
   KLMA_80416_folding [cell envelope] => r 1474 16 fwd complex [cytoplasm]

14139. r_1474_16_rvs_complex_formation
   KLMA_80416_folding [cell envelope] => r 1474 16 rvs complex [cytoplasm]

14140. r_1501_3_fwd_complex_formation
   KLMA_80416_folding [cell envelope] => r 1501 3 fwd complex [cytoplasm]

14141. r_1501_3_rvs_complex_formation
   KLMA_80416_folding [cell envelope] => r 1501 3 rvs complex [cytoplasm]

14142. r_1662_complex_formation
   KLMA_80416_folding [cell envelope] => r 1662 complex [cytoplasm]

14143. KLMA_80427_Post_translation_PSTA_sec_BIP_NEFS_complex
   13 ATP [cytoplasm] + 13 H2O [cytoplasm] + KLMA 80427 translocate 3 [cytoplasm] => 13 H+ [cytoplasm] + 13 ADP [cytoplasm] + 13 phosphate [cytoplasm] + KLMA_80427 [endoplasmic reticulum]

14144. KLMA_80427_Survaliancecplx formation of misfoled protein_Yos9p_Hrd1p_Hrd3p
   8 Ubiquitin for Transfer [cytoplasm] + KLMA_80427_misf_G5 [endoplasmic reticulum] => 8 Ubiquitin [cytoplasm] + KLMA 80427 misf G6 [cytoplasm]

14145. KLMA 80427 mature LDSV Arf1p Sec3p Sec5p Sec6p Sec8p Sec10p Sec15p Exo70p Exo84p Sec4p Chc1p Clc1p
   H2O [cytoplasm] + GTP [cytoplasm] + KLMA 80427 mature[Golgi] [Golgi] => H+ [cytoplasm] + phosphate [cytoplasm] + GDP [cytoplasm] + KLMA_80427_folding [cell envelope]

14146. r_1320_5_complex_formation
   KLMA_80427_folding [cell envelope] => r 1320 5 complex [cytoplasm]

14147. r_1329_5_complex_formation
   KLMA_80427_folding [cell envelope] => r 1329 5 complex [cytoplasm]

14148. r_1351_5_complex_formation
   KLMA_80427_folding [cell envelope] => r 1351 5 complex [cytoplasm]

14149. r_1386_5_complex_formation
   KLMA_80427_folding [cell envelope] => r 1386 5 complex [cytoplasm]

14150. r_1387_5_complex_formation
   KLMA_80427_folding [cell envelope] => r 1387 5 complex [cytoplasm]

14151. KLMA_90002 Signal peptidase
   H2O [cytoplasm] + KLMA 90002 translocate 3 [cytoplasm] => KLMA_90002 [endoplasmic reticulum] + KLMA_90002_sp [endoplasmic reticulum]

14152. KLMA_90002_OG_EROG_Pmt2p_Pmt5p_Pmt1p_Pmt6p_Pmt4p_Pmt3p_complex ER O-glycosylation
   dolichyl D-mannosyl phosphate [endoplasmic reticulum] + KLMA_90002 [endoplasmic reticulum] => dolichyl phosphate[endoplasmic reticulum] + KLMA_90002_OG_M1 [endoplasmic reticulum]

14153. KLMA_90002_export sp to cytosol
   KLMA_90002_sp [endoplasmic reticulum] => KLMA 90002 sp [cytoplasm]

14154. KLMA_90002_OG_M1_Survaliancecplx formation of misfoled protein_Yos9p_Hrd1p_Hrd3p
   8 Ubiquitin for Transfer [cytoplasm] + KLMA_90002_OG_M1_misf_G5 [endoplasmic reticulum] => 8 Ubiquitin [cytoplasm] + KLMA 90002 OG M1 misf G6 [cytoplasm]

14155. KLMA 90002 OG M1 ERAD sec Dsk2p Rad23p Png1p Uba1p complex
   KLMA 90002 OG M1 misf G6 [cytoplasm] => D-mannose [endoplasmic reticulum] + KLMA 90002 misfolding [cytoplasm]

14156. KLMA 90002 OG M1 GOG G2 mature LDSV Arf1p Sec3p Sec5p Sec6p Sec8p Sec10p Sec15p Exo70p Exo84p Sec4p Chc1p Clc1p
   H2O [cytoplasm] + GTP [cytoplasm] + KLMA 90002 OG M1 GOG G2 mature[Golgi] [Golgi] => H+ [cytoplasm] + phosphate [cytoplasm] + GDP [cytoplasm] + KLMA_90002_folding [cell envelope]

14157. r_0175_2_complex_formation
   KLMA_90002_folding [cell envelope] => r 0175 2 complex [cytoplasm]

14158. KLMA_90003 Signal peptidase
   H2O [cytoplasm] + KLMA 90003 translocate 3 [cytoplasm] => KLMA_90003 [endoplasmic reticulum] + KLMA_90003_sp [endoplasmic reticulum]

14159. KLMA_90003_OG_EROG_Pmt2p_Pmt5p_Pmt1p_Pmt6p_Pmt4p_Pmt3p_complex ER O-glycosylation
   dolichyl D-mannosyl phosphate [endoplasmic reticulum] + KLMA_90003 [endoplasmic reticulum] => dolichyl phosphate[endoplasmic reticulum] + KLMA_90003_OG_M1 [endoplasmic reticulum]

14160. KLMA_90003_OG_M1_ERNG_NG_OSTC_complex ER N-glycosylation
   Glucose(3)Mannose(9)GlucoseNAc(2)-PP-dolichol [endoplasmic reticulum] + KLMA_90003_OG_M1 [endoplasmic reticulum] => dolichyl phosphate[endoplasmic reticulum] + KLMA_90003_OG_M1_G3M9 [endoplasmic reticulum]

14161. KLMA_90003_export sp to cytosol
   KLMA_90003_sp [endoplasmic reticulum] => KLMA 90003 sp [cytoplasm]

14162. KLMA_90003_OG_M1_M9_Survaliancecplx formation of misfoled protein_Yos9p_Hrd1p_Hrd3p
   8 Ubiquitin for Transfer [cytoplasm] + KLMA_90003_OG_M1_M9_misf_G5 [endoplasmic reticulum] => 8 Ubiquitin [cytoplasm] + KLMA 90003 OG M1 M9 misf G6 [cytoplasm]

14163. KLMA 90003 OG M1 M9 ERAD sec Dsk2p Rad23p Png1p Uba1p complex
   KLMA 90003 OG M1 M9 misf G6 [cytoplasm] => 2 N-acetyl-alpha-D-glucosamine 1-phosphate [cytoplasm] + 8 D-mannose [endoplasmic reticulum] + KLMA 90003 misfolding [cytoplasm]

Subsystem: Transport